One subsystem of GCA_000828055.2 (dienerlab/2026_strain_course), a genome-scale metabolic model of an organism or community that the file does not name: 3 reactions and 6 genes.

1. malonyl-CoA carboxy-lyase (acetyl-CoA-forming), EC 4.1.1.9
   H+ + Malonyl-CoA -> CO2 + Acetyl-CoA  (cytosol)
   Genes: CP010523_2_1863 or CP010523_2_2451 or CP010523_2_2688 or CP010523_2_3283
   KEGG R00233; MetaNetX MNXR101412

2. Methylmalonyl-CoA carboxy-lyase, EC 4.1.1.9
   Methylmalonyl-CoA -> CO2 + Propionyl-CoA  (cytosol)
   Genes: CP010523_2_4350 or CP010523_2_469 or CP010523_2_1863 or CP010523_2_2451 or CP010523_2_2688 or CP010523_2_3283
   KEGG R05373; MetaNetX MNXR109524

3. methylmalonyl-CoA carboxy-lyase, EC 4.1.1.9
   H+ + L-methylmalonyl-CoA -> CO2 + Propionyl-CoA  (cytosol)
   Genes: CP010523_2_4350 or CP010523_2_469 or CP010523_2_1863 or CP010523_2_2451 or CP010523_2_2688 or CP010523_2_3283

Genes: CP010523_2_1863, CP010523_2_2451, CP010523_2_2688, CP010523_2_3283, CP010523_2_4350, CP010523_2_469

Subsystem: curacin A biosynthesis